Path2Models BMID000000141495: Glycerolipid metabolism
Organism: Bifidobacterium animalis subsp. lactis (strain BB-12)
2 reactions and 3 genes.
The model assigns no subsystems; reactions are grouped by the KEGG pathway of their KEGG reaction, so a group may be only a fragment of its pathway. Arrows are two-way because the pipeline did not curate directions.

1. acyl-CoA:1-acyl-sn-glycerol-3-phosphate 2-O-acyltransferase, EC 2.3.1.51
   a 1,2-diacylglycerol-3-phosphate + CoA <-> 1-acyl-sn-glycerol 3-phosphate + acyl-CoA  (intracellular)
   Genes: BIF_02264

2. Digalactosyl-diacylglycerol galactohydrolase, EC 3.2.1.22
   3-[alpha-D-galactosyl-(1->6)-beta-D-galactosyl]-1,2-diacyl-sn-glycerol + H2O <-> D-galactopyranose + 1,2-diacyl-3-beta-D-galactosyl-sn-glycerol  (intracellular)
   Genes: BIF_00525 or BIF_01624

Genes: BIF_02264, BIF_00525, BIF_01624